Zeatin biosynthesis in Escherichia coli KTE89
Subsystem of AGORA2 Escherichia coli KTE89, a genome-scale metabolic model of Escherichia coli KTE89, version 2.01. It holds 3 reactions and 5 genes.

reaction | equation | compartment | EC | gene rule | PMID
2-Isopentenyl-diphosphate:ATP delta2-isopentenyltransferase | ATP + Dimethylallyl diphosphate + H+ <=> Isopentenyladenosine-5-triphosphate + Diphosphate | cytosol | - | A1W9_RS07440 or WP_000764750.1 | -
O-Acetyl-L-serine acetate-lyase (adding N6-substituted adenine) | O-Acetyl-L-serine + trans-Zeatin <=> Acetate + H+ + Lupinate | cytosol | - | WP_001082216.1 or WP_001109185.1 or WP_001192278.1 | -
2-Isopentenyl-diphosphate:ADP delta2-isopentenyltransferase | ADP + Dimethylallyl diphosphate + H+ <=> Isopnetenyladenosine-5-diphosphate + Diphosphate | cytosol | - | WP_000764750.1 or A1W9_RS07440 | -

Genes: A1W9_RS07440, WP_000764750.1, WP_001082216.1, WP_001109185.1, WP_001192278.1